Folate metabolism in Clostridium difficile NAP07
Subsystem of AGORA2 Clostridium difficile NAP07, a genome-scale metabolic model of Clostridium difficile NAP07, version 2.01. It holds 28 reactions and 20 genes.

1. 4-amino-4-deoxychorismate synthase (ADCS), EC 2.6.1.85
   chorismate + L-glutamine → 4-amino-4-deoxychorismate + L-glutamate  (cytosol)
   Genes: 525258.3.2933_22.peg or 525258.3.2934_21.peg
   MetaNetX MNXR30623

2. 4-aminobenzoate synthase (ADCL), EC 4.1.3.38
   4-amino-4-deoxychorismate → 4-Aminobenzoate + H+ + Pyruvate  (cytosol)
   Genes: 525258.3.2932.peg
   MetaNetX MNXR467

3. dihydropteroate synthase (DHPS), EC 2.5.1.15
   2-Amino-4-hydroxy-6-hydroxymethyl-7,8-dihydropteridine + 4-Aminobenzoate → Dihydropteroate + H2O  (cytosol)
   Genes: 525258.3.peg.2929
   MetaNetX MNXR1587

4. dihydrofolate synthase (DHFS), EC 6.3.2.12
   ATP + Dihydropteroate + L-glutamate → ADP + 7,8-Dihydrofolate + H+ + phosphate  (cytosol)
   Genes: 525258.3.862_11_19.peg
   MetaNetX MNXR32670

5. dihydrofolate reductase (DHFOR2), EC 1.5.1.3
   7,8-Dihydrofolate + NADP+ ⇌ Folate + NADPH  (cytosol)
   Genes: 525258.3.peg.1245
   MetaNetX MNXR2269

6. Dihydrofolate Reductase (DHFR), EC 1.5.1.3
   7,8-Dihydrofolate + H+ + NADPH ⇌ NADP+ + 5,6,7,8-Tetrahydrofolate  (cytosol)
   Genes: 525258.3.1245_12.peg or 525258.3.2929_16.peg
   Rhea 15012; KEGG R00939; MetaNetX MNXR97401

7. Folylpolyglutamate Synthetase (FPGS), EC 6.3.2.17
   ATP + 4 L-glutamate + 5,6,7,8-Tetrahydrofolate → pentaglutamyl folate (THF) + ADP + 3 H2O + H+ + phosphate  (cytosol)
   Genes: 525258.3.peg.862

8. TetrahydrofolateL-glutamate gamma-ligase (ADP-forming) (FPGS_tm), EC 6.3.2.17
   ATP + L-glutamate + 5,6,7,8-Tetrahydrofolate → ADP + H+ + phosphate + Tetrahydrofolyl-[Glu](2)  (cytosol)
   Genes: 525258.3.862_11_19.peg
   MetaNetX MNXR82872

9. Formate-Tetrahydrofolate Ligase (FTHFL), EC 6.3.2.17
   ATP + Formate + 5,6,7,8-Tetrahydrofolate → 10-Formyltetrahydrofolate + ADP + phosphate  (cytosol)
   Genes: 525258.3.peg.2111
   MetaNetX MNXR2319

10. Folylpolyglutamate Synthetase (10Fthf) (FPGS7), EC 6.3.2.17
   10-Formyltetrahydrofolate + ATP + 4 L-glutamate → 10-formyltetrahydrofolate-[Glu](5) + ADP + 3 H2O + H+ + phosphate  (cytosol)
   Genes: 525258.3.peg.862
   MetaNetX MNXR81305

11. Methenyltetrahydrofolate Cyclohydrolase (MTHFC), EC 3.5.4.9
   H2O + 5,10-Methenyltetrahydrofolate ⇌ 10-Formyltetrahydrofolate + H+  (cytosol)
   Genes: 525258.3.peg.2109 and 525258.3.peg.2111
   Rhea 23703; KEGG R01655; MetaNetX MNXR101748

12. dihydropteroate synthase (DHPS2), EC 2.5.1.15
   4-Aminobenzoate + 6-hydroxymethyl-dihydropterin pyrophosphate → Dihydropteroate + Diphosphate  (cytosol)
   Genes: 525258.3.peg.2929

13. dihydropteroate synthase (FOLD3), EC 2.5.1.15
   2-Amino-4-hydroxy-6-hydroxymethyl-7,8-dihydropteridine diphosphate + 4-Aminobenzoate → Dihydropteroate + Diphosphate  (cytosol)
   Genes: 525258.3.2929_16.peg
   MetaNetX MNXR69004

14. Meso-diaminopimelate D-dehydrogenase (DAPMDH), EC 1.4.1.16
   meso-2,6-Diaminoheptanedioate + H2O + NADP+ ⇌ H+ + L-2-Amino-6-oxopimelate + NADPH + Ammonium  (cytosol)
   Genes: 525258.3.2685.peg
   MetaNetX MNXR93769

15. Dihydroneopterin triphosphate pyrophosphatase (DNTPPA), EC 3.6.1.-
   7,8-dihydroneopterin 3-triphosphate(4-) + H2O → Dihydroneopterin monophosphate + H+ + Diphosphate  (cytosol)
   MetaNetX MNXR1717

16. Dihydroneopterin monophosphate dephosphorylase (DNMPPA), EC 3.6.1.-
   Dihydroneopterin monophosphate + H2O → Dihydroneopterin + phosphate  (cytosol)
   MetaNetX MNXR1716

17. dihydroneopterin aldolase (DHNPA), EC 4.1.2.25
   Dihydroneopterin → 2-Amino-4-hydroxy-6-hydroxymethyl-7,8-dihydropteridine + glycolaldehyde  (cytosol)
   Genes: 525258.3.2928_7.peg
   MetaNetX MNXR1567

18. 2-amino-4-hydroxy-6-hydroxymethyldihydropteridine diphosphokinase (HPPK), EC 2.7.6.3
   2-Amino-4-hydroxy-6-hydroxymethyl-7,8-dihydropteridine + ATP → 2-Amino-4-hydroxy-6-hydroxymethyl-7,8-dihydropteridine diphosphate + AMP + H+  (cytosol)
   Genes: 525258.3.2927.peg
   MetaNetX MNXR55638

19. dihydroneopterin aldolase (DHNPA2), EC 4.1.2.25
   Dihydroneopterin → 6-hydroxymethyl dihydropterin + glycolaldehyde  (cytosol)
   Genes: 525258.3.peg.2928

20. 6-hydroxymethyl-dihydropterin pyrophosphokinase (HPPK2), EC 2.7.6.3
   6-hydroxymethyl dihydropterin + ATP → 6-hydroxymethyl-dihydropterin pyrophosphate + AMP + H+  (cytosol)
   Genes: 525258.3.peg.2927

21. Formiminotetrahydrofolate Cyclodeaminase (Ec 4.3.1.4) (FORTHFC), EC 3.2.1.18
   5-Formiminotetrahydrofolate + 2 H+ ⇌ 5,10-Methenyltetrahydrofolate + Ammonium  (cytosol)
   Genes: 525258.3.peg.2110
   MetaNetX MNXR82885

22. Methylenetetrahydrofolate Dehydrogenase (NADP) (MTHFD), EC 1.5.1.5
   5,10-Methylenetetrahydrofolate + NADP+ ⇌ 5,10-Methenyltetrahydrofolate + NADPH  (cytosol)
   Genes: 525258.3.peg.2109
   Rhea 22815; KEGG R01220; MetaNetX MNXR101749

23. 5-Formethyltetrahydrofolate Cyclo-Ligase (FTHFCL), EC 6.3.3.2
   5-formyltetrahydrofolate(2-) + ATP → ADP + 5,10-Methenyltetrahydrofolate + phosphate  (cytosol)
   Genes: 525258.3.peg.515
   Rhea 10491; KEGG R02301; MetaNetX MNXR99668

24. methylenetetrahydrofolate reductase NADPH2 (METFR), EC 1.5.1.20
   5-Methyltetrahydrofolate + NADP+ ⇌ 2 H+ + 5,10-Methylenetetrahydrofolate + NADPH  (cytosol)
   Genes: 525258.3.peg.2107
   MetaNetX MNXR3645

25. GTP 7, 8-8, 9-Dihydrolase (r0120), EC 3.5.4.16
   GTP + H2O → Formamidopyrimidine nucleoside triphosphate  (cytosol)
   Genes: 525258.3.peg.2930
   MetaNetX MNXR2834

26. Formamidopyrimidine Nucleoside Triphosphate 7, 8-8, 9-Dihydrolase (r0775), EC 3.5.4.16
   Formamidopyrimidine nucleoside triphosphate + H2O → 2,5-Diaminopyrimidine nucleoside triphosphate + Formate + H+  (cytosol)
   Genes: 525258.3.peg.2930
   MetaNetX MNXR85297

27. GTP 7, 8-8, 9-Dihydrolase (r0777), EC 3.5.4.16
   2,5-Diaminopyrimidine nucleoside triphosphate → 2,5-Diamino-6-(5-triphosphoryl-3,4-trihydroxy-2-oxopentyl)- amino-4-oxopyrimidine  (cytosol)
   Genes: 525258.3.peg.2930
   MetaNetX MNXR74388

28. 2-Amino-4-Hydroxy-6- (Erythro-1, 2, 3-Trihydroxypropyl) Dihydropteridine Triphosphate 7, 8-8, 9-Dihydrolase (r0708), EC 3.5.4.16
   7,8-dihydroneopterin 3-triphosphate(4-) + H2O → 2,5-Diamino-6-(5-triphosphoryl-3,4-trihydroxy-2-oxopentyl)- amino-4-oxopyrimidine  (cytosol)
   Genes: 525258.3.peg.2930
   MetaNetX MNXR74304